Pathway: Integrated stress response (ISR) signaling pathway - Streptomyces sp. FR-008
KEGG pathway stfr04156
Organism: Streptomyces sp. FR-008 (Prokaryotes > Bacteria > Actinomycetota > Streptomyces)
Genes are placed on KEGG's reference pathway by orthology. The organism may not use every step.
Only part of this genome's gene assignments is listed here.
Class: Cellular Processes > Cell growth and death

Genes
dnaK (SFR_3787): molecular chaperone DnaK [K04043]
SFR_2979: Heat shock protein 60 family chaperone GroEL [K04077; EC 5.6.1.7]
